formate to nitrite electron transfer in an organism or community that the file does not name
Subsystem of GCA_900106755.1 (dienerlab/2026_strain_course), a genome-scale metabolic model of an organism or community that the file does not name. It holds 3 reactions and 1 gene.

reaction | equation | compartment | EC | gene rule | PMID
rxn03978_c0: ammonia:ferricytochrome-c oxidoreductase | 8 H+ + 6 Cytochrome c2+ + Nitrite => 2 H2O + NH3 + 6 Cytochrome c3+ | cytosol | 1.7.2.2 | FNNN01000013_1_63 | -
rxn13734_c0: Nitrite Reductase | 2 H+ [cytosol] + Nitrite [cytosol] + 3 methymenaquinol 7 [extracellular space] => 2 H2O [cytosol] + NH3 [cytosol] + 3 methylmenaquinone 7 [extracellular space] | several | 1.7.2.2 | FNNN01000013_1_63 | -
rxn13735_c0: Nitrite Reductase | 2 H+ [cytosol] + Nitrite [cytosol] + 3 mql7 [extracellular space] => 2 H2O [cytosol] + NH3 [cytosol] + 3 Menaquinone 7 [extracellular space] | several | 1.7.2.2 | FNNN01000013_1_63 | -